Organism: Bos taurus
Category: Metabolic

## Summary
A triglyceride (TG, triacylglycerol, TAG, or triacylglyceride) is an ester derived from glycerol and three fatty acids. Triglycerides are the main constituents of body fat in humans and other animals, as well as vegetable fat. They are also present in the blood to enable the bidirectional transference of adipose fat and blood glucose from the liver, and are a major component of human skin oils (Wikipedia). De novo biosynthesis of triglycerides is also known as the phosphatidic acid pathway, and it is mainly associated with the liver and adipose tissue. All membrane-localized enzymes are coloured dark green in the image. First, dihydroxyacetone phosphate (or glycerone phosphate) from glycolysis is used by the cytosolic enzyme glycerol-3-phosphate dehydrogenase [NAD(+)] to synthesize sn-glycerol 3-phosphate. Second, the mitochondrial outer membrane enzyme glycerol-3-phosphate acyltransferase esterifies an acyl-group to the sn-1 position of sn-glycerol 3-phosphate to form 1-acyl-sn-glycerol 3-phosphate (lysophosphatidic acid or LPA). The next three steps are localized to the endoplasmic reticulum membrane. The enzyme 1-acyl-sn-glycerol-3-phosphate acyltransferase converts LPA into phosphatidic acid (1,2-diacyl-sn-glycerol 3-phosphate) by esterifying an acyl-group to the sn-2 position of the glycerol backbone. Next, magnesium-dependent phosphatidate phosphatase catalyzes the conversion of phosphatidic acid into diacylglycerol. Last, the enzyme diacylglycerol O-acyltransferase synthesizes triacylglycerol from diacylglycerol and a fatty acyl-CoA.

## Steps
1. NADH + Dihydroxyacetone phosphate + Hydrogen Ion => NAD + Glycerol 3-phosphate; catalysed by Glycerol-3-phosphate dehydrogenase [NAD(+)], cytoplasmic (GPD1)
2. Linoleoyl-CoA + Glycerol 3-phosphate => Coenzyme A + LPA(18:2(9Z,12Z)/0:0); catalysed by Dihydroxyacetone phosphate acyltransferase (GNPAT)
3. Transport: LPA(18:2(9Z,12Z)/0:0) [Mitochondrial Outer Membrane] => LPA(18:2(9Z,12Z)/0:0) [Endoplasmic Reticulum Membrane]
4. alpha-Linolenoyl-CoA + LPA(18:2(9Z,12Z)/0:0) => Coenzyme A + PA(18:2(9Z,12Z)/18:3(9Z,12Z,15Z)); catalysed by 1-acyl-sn-glycerol-3-phosphate acyltransferase alpha (AGPAT1)
5. PA(18:2(9Z,12Z)/18:3(9Z,12Z,15Z)) + Water => DG(18:2(9Z,12Z)/18:3(9Z,12Z,15Z)/0:0) + Phosphate; catalysed by Lipin 1 (LPIN1)
6. DG(18:2(9Z,12Z)/18:3(9Z,12Z,15Z)/0:0) + Docosanoyl-CoA => Coenzyme A + TG(18:2(9Z,12Z)/18:3(9Z,12Z,15Z)/22:0); catalysed by Diacylglycerol O-acyltransferase 1 (DGAT1)

## Linked pathways
Glycolysis via Dihydroxyacetone phosphate

## Proteins
Glycerol-3-phosphate dehydrogenase [NAD(+)], cytoplasmic (GPD1, Q5EA88); Dihydroxyacetone phosphate acyltransferase (GNPAT, A4IF87); Lipin 1 (LPIN1, E1BPE8); Diacylglycerol O-acyltransferase 1 (DGAT1, Q8MK44); 1-acyl-sn-glycerol-3-phosphate acyltransferase alpha (AGPAT1, Q95JH2)

## Metabolites
Coenzyme A; DG(18:2(9Z,12Z)/18:3(9Z,12Z,15Z)/0:0); Dihydroxyacetone phosphate; Docosanoyl-CoA; Glycerol 3-phosphate; Hydrogen Ion; LPA(18:2(9Z,12Z)/0:0); Linoleoyl-CoA; NAD; NADH; PA(18:2(9Z,12Z)/18:3(9Z,12Z,15Z)); Phosphate; TG(18:2(9Z,12Z)/18:3(9Z,12Z,15Z)/22:0); Water; alpha-Linolenoyl-CoA

Pathway: De Novo Triacylglycerol Biosynthesis TG(18:2(9Z,12Z)/18:3(9Z,12Z,15Z)/22:0) (SMP0075431, PW076447)